One subsystem of AGORA2 Staphylococcus aureus M0953, a genome-scale metabolic model of Staphylococcus aureus M0953, version 2.01: 6 reactions and 6 genes.

1. D-Fructose 1-Phosphate D-Glyceraldehyde-3-Phosphate-Lyase, EC 4.1.2.13
   D-Fructose 1-phosphate <-> Dihydroxyacetone phosphate + D-Glyceraldehyde  (cytosol)
   Genes: U3U_RS12220

2. Hexokinase (D-Mannose:ATP), EC 2.7.1.1, 2.7.1.7
   ATP + D-Mannose -> ADP + H+ + D-Mannose 6-phosphate  (cytosol)

3. Mannose-6-Phosphate Isomerase, EC 5.3.1.8
   D-Mannose 6-phosphate <-> D-Fructose 6-phosphate  (cytosol)
   Genes: U3U_RS14760 or U3U_RS12310

4. mannitol-1-phosphate 5-dehydrogenase, EC 1.1.1.17
   D-Mannitol 1-phosphate + NAD+ <-> D-Fructose 6-phosphate + H+ + NADH  (cytosol)
   Genes: U3U_RS12365

5. Phosphomannomutase, EC 5.4.2.8
   D-Mannose 1-phosphate <-> D-Mannose 6-phosphate  (cytosol)
   Genes: U3U_RS14010

6. Hexokinase (D-Fructose:ATP), EC 2.7.1.1, 2.7.1.4
   ATP + D-Fructose -> ADP + D-Fructose 6-phosphate + H+  (cytosol)
   Genes: U3U_RS11780

Subsystem: Fructose and mannose metabolism